One subsystem of AGORA2 Enterococcus faecalis B4672, a genome-scale metabolic model of Enterococcus faecalis B4672, version 2.01: 10 reactions and 12 genes.

1. 1,4-beta-D-Glucan glucohydrolase, EC 3.2.1.21
   cellobiose + H2O -> 2 D-glucose  (cytosol)
   Genes: SQO_RS10450 or SQO_RS09300 or SQO_RS10475 or SQO_RS12225
   MetaNetX MNXR6106

2. beta-glucosidase (methyl-alpha-D-glucoside), EC 3.2.1.21
   H2O + alpha-Methyl-D-glucoside <-> D-glucose + methanol  (cytosol)
   Genes: SQO_RS12225 or SQO_RS10475 or SQO_RS09300 or SQO_RS10450
   MetaNetX MNXR94312

3. beta-glucosidase, EC 3.2.1.21
   H2O + beta-Methylglucoside <-> D-glucose + methanol  (cytosol)
   Genes: SQO_RS09300 or SQO_RS10450 or SQO_RS12225 or SQO_RS10475
   MetaNetX MNXR94313

4. Maltose phosphorylase, EC 2.4.1.8
   Maltose + phosphate <-> beta D-Glucose 1-phosphate + D-glucose  (cytosol)
   Genes: unknown gene and SQO_RS08995
   MetaNetX MNXR93724

5. alpha,alpha-Trehalose:orthophosphate beta-D-glucosyltransferase, EC 2.4.1.64
   phosphate + Trehalose <-> beta D-Glucose 1-phosphate + D-glucose  (cytosol)
   Genes: unknown gene and SQO_RS08995
   MetaNetX MNXR93767

6. beta-fructofuranosidase, EC 3.2.1.26
   H2O + Sucrose 6-phosphate -> D-Fructose + D-Glucose 6-phosphate  (cytosol)
   MetaNetX MNXR82862

7. trehalose 6-phosphate:phosphate b-D-glucosyltransferase, EC 2.4.1.216
   phosphate + alpha,alpha-Trehalose 6-phosphate <-> D-Glucose 1-phosphate + D-Glucose 6-phosphate  (cytosol)
   Genes: SQO_RS19615
   MetaNetX MNXR70913

8. Alpha-Glucosidase, EC 3.2.1.20
   H2O + Maltose -> 2 D-glucose  (cytosol)
   Genes: SQO_RS11000 or SQO_RS13245
   KEGG R00028; MetaNetX MNXR101350

9. maltose-6-phosphate hydrolase, EC 3.2.1.122
   H2O + Maltose 6-phosphate -> D-Glucose 6-phosphate + D-glucose  (cytosol)
   MetaNetX MNXR93691

10. maltose O-acetyltransferase, EC 2.3.1.79
   Acetyl-CoA + Maltose <-> Acetyl-maltose + CoA  (cytosol)
   Genes: SQO_RS09610 or SQO_RS18670 or SQO_RS18375 or SQO_RS05105
   MetaNetX MNXR3392

Genes: SQO_RS10450, SQO_RS09300, SQO_RS10475, SQO_RS12225, SQO_RS11000, SQO_RS13245, SQO_RS09610, SQO_RS18670, SQO_RS18375, SQO_RS05105, SQO_RS08995, SQO_RS19615

Subsystem: Starch and sucrose metabolism